One subsystem of Path2Models BMID000000140634, a genome-scale metabolic model of Rickettsia rickettsii str. Hauke: 2 reactions and 1 gene.
The model assigns no subsystems; reactions are grouped by the KEGG pathway of their KEGG reaction, so a group may be only a fragment of its pathway. Arrows are two-way because the pipeline did not curate directions.

1. 3'-Phospho-5'-adenylyl sulfate 3'-phosphohydrolase, EC 3.1.3.7
   H2O + 3'-phosphoadenosine-5'-phosphosulfate ⇌ adenosine 5'-phosphosulfate + phosphate  (intracellular)
   Genes: RPM_02245

2. ATP:adenylylsulfate 3'-phosphotransferase, EC 2.7.1.25
   H(+) + 3'-phosphoadenosine-5'-phosphosulfate + ADP ⇌ adenosine 5'-phosphosulfate + ATP  (intracellular)
   Genes: RPM_02245

Subsystem: Sulfur metabolism